beta-carotene biosynthesis in an organism or community that the file does not name
Subsystem of ccme_p (ZOROLOLO/Chroococcidiopsis_GEM), a genome-scale metabolic model of an organism or community that the file does not name. It holds 5 reactions and 1 gene.

1. carotenoid beta-end group lyase (decyclizing), EC 5.5.1.19
   Lycopene -> gamma-Carotene  (cytosol)
   Genes: NZ_CP083761_1_943

2. carotenoid beta-end group lyase (decyclizing), EC 5.5.1.19
   gamma-Carotene -> beta-Carotene  (cytosol)
   Genes: NZ_CP083761_1_943

3. carotenoid beta-end group lyase (decyclizing), EC 5.5.1.19
   delta-Carotene -> alpha-Carotene  (cytosol)
   Genes: NZ_CP083761_1_943

4. carotenoid beta-end group lyase (decyclizing), EC 5.5.1.19
   Neurosporene -> beta-Zeacarotene  (cytosol)
   Genes: NZ_CP083761_1_943

5. carotenoid beta-end group lyase (decyclizing), EC 5.5.1.19
   beta-Zeacarotene -> 7,8-Dihydro-beta-carotene  (cytosol)
   Genes: NZ_CP083761_1_943